One subsystem of filtered-Reactions.tbl (DriesClose/Validation-PaRMMoSaHN), a genome-scale metabolic model of an organism or community that the file does not name: 8 reactions and 3 genes.

1. 3alpha-Hydroxy-5beta-cholanate:NAD+ oxidoreductase, EC 1.1.1.52
   NAD + Lithocholate <-> H+ + NADH + 3-Oxo-5beta-cholanate  (cytosol)
   Genes: MAHDIM_05655

2. lithocholate dehydrogenase, EC 1.1.1.392
   NADP + Lithocholate <-> H+ + NADPH + 3-Oxo-5beta-cholanate  (cytosol)
   Genes: MAHDIM_04620

3. 3beta-hydroxycholanate 3-dehydrogenase (NAD+) forming isoLCA, EC 1.1.1.357
   NAD + Isolithocholate <-> H+ + NADH + 3-Oxo-5beta-cholanate  (cytosol)
   Genes: MAHDIM_04720

4. 3beta-hydroxycholanate 3-dehydrogenase (NADP+) forming isoLCA, EC 1.1.1.357
   NADP + Isolithocholate <-> H+ + NADPH + 3-Oxo-5beta-cholanate  (cytosol)
   Genes: MAHDIM_04720

5. 3beta-hydroxycholanate 3-dehydrogenase (NAD+) forming isoDCA, EC 1.1.1.357
   NAD + 3beta,12alpha-dihydroxy-5beta-cholan-24-oate <-> H+ + NADH + (5beta,12alpha)-12-hydroxy-3-oxocholan-24-oate  (cytosol)
   Genes: MAHDIM_04720

6. 3alpha-hydroxycholanate dehydrogenase (NADP+) utilizing DCA, EC 1.1.1.392
   NADP + Deoxycholate <-> H+ + NADPH + (5beta,12alpha)-12-hydroxy-3-oxocholan-24-oate  (cytosol)
   Genes: MAHDIM_04620

7. 3alpha-hydroxycholanate dehydrogenase (NAD+) utilizing DCA
   NAD + Deoxycholate <-> H+ + NADH + (5beta,12alpha)-12-hydroxy-3-oxocholan-24-oate  (cytosol)
   Genes: MAHDIM_05655

8. 3beta-hydroxycholanate 3-dehydrogenase (NADP+) forming isoDCA, EC 1.1.1.357
   NADP + 3beta,12alpha-dihydroxy-5beta-cholan-24-oate <-> H+ + NADPH + (5beta,12alpha)-12-hydroxy-3-oxocholan-24-oate  (cytosol)
   Genes: MAHDIM_04720

Genes: MAHDIM_05655, MAHDIM_04620, MAHDIM_04720

Subsystem: ISOBILE-BIOSYN